One subsystem of ModelinRefCondition_sqdg181_9_c (bgoli/cbmpy-dev), a genome-scale metabolic model of an organism or community that the file does not name: 5 reactions.
The model file names no subsystems; reactions are grouped by the subsystem or pathway that their identifiers have in BiGG, VMH, KEGG or MetaCyc, so a group may be only a fragment of its pathway.

1. UDP-N-acetylglucosamine acyltransferase, EC 2.3.1.129
   (R)-3-Hydroxytetradecanoyl-[acyl-carrier protein] + UDP-N-acetyl-D-glucosamine <-> acyl carrier protein + UDP-3-O-(3-hydroxytetradecanoyl)-N-acetylglucosamine  (cytosol)

2. UDP-3-O-acetylglucosamine deacetylase, EC 3.5.1.108
   H2O + UDP-3-O-(3-hydroxytetradecanoyl)-N-acetylglucosamine -> Acetate + UDP-3-O-(3-hydroxytetradecanoyl)-D-glucosamine  (cytosol)

3. UDP-3-O-(3-hydroxymyristoyl)glucosamine acyltransferase, EC 2.3.1.191
   (R)-3-Hydroxytetradecanoyl-[acyl-carrier protein] + UDP-3-O-(3-hydroxytetradecanoyl)-D-glucosamine -> H+ + acyl carrier protein + UDP-2,3-bis(3-hydroxytetradecanoyl)glucosamine  (cytosol)

4. UDP-sugar hydrolase, EC 3.6.1.54
   H2O + UDP-2,3-bis(3-hydroxytetradecanoyl)glucosamine -> 2 H+ + 2,3-Bis(3-hydroxytetradecanoyl)-beta-D-glucosaminyl 1-phosphate + UMP  (cytosol)

5. Lipid A disaccaride synthase, EC 2.4.1.182
   2,3-Bis(3-hydroxytetradecanoyl)-beta-D-glucosaminyl 1-phosphate + UDP-2,3-bis(3-hydroxytetradecanoyl)glucosamine -> H+ + UDP + Lipid A Disaccharide  (cytosol)

Subsystem: Lipopolysaccharide Biosynthesis / Recycling